Path2Models BMID000000142020: Fructose and mannose metabolism
Organism: Taylorella equigenitalis (strain MCE9)
10 reactions and 8 genes.
The model assigns no subsystems; reactions are grouped by the KEGG pathway of their KEGG reaction, so a group may be only a fragment of its pathway. Arrows are two-way because the pipeline did not curate directions.

- D-fructofuranose 1,6-bisphosphate(4-) <=> D-glyceraldehyde 3-phosphate + glycerone phosphate in the intracellular. D-fructose-1,6-bisphosphate D-glyceraldehyde-3-phosphate-lyase (glycerone-phosphate-forming) (EC 4.1.2.13), encoded by TEQUI_0348 or MetaCyc_GHXS_348_MONOMER.
- glycerone phosphate <=> D-glyceraldehyde 3-phosphate in the intracellular. D-glyceraldehyde-3-phosphate aldose-ketose-isomerase (EC 5.3.1.1), encoded by TEQUI_1037 or MetaCyc_GHXS_1037_MONOMER.
- D-glyceraldehyde + glycerone phosphate <=> D-fructofuranose 1-phosphate(2-) in the intracellular. D-Fructose 1-phosphate D-glyceraldehyde-3-phosphate-lyase (EC 4.1.2.13), encoded by TEQUI_0348 or MetaCyc_GHXS_348_MONOMER.
- H2O + D-fructofuranose 1,6-bisphosphate(4-) <=> beta-D-fructofuranose 6-phosphate(2-) + phosphate in the intracellular. D-Fructose-1,6-bisphosphate 1-phosphohydrolase (EC 3.1.3.11), encoded by TEQUI_1137 or MetaCyc_GHXS_1137_MONOMER.
- H(+) + D-fructofuranose 1,6-bisphosphate(4-) + ADP <=> ATP + beta-D-fructofuranose 6-phosphate(2-) in the intracellular. ATP:D-fructose-6-phosphate 1-phosphotransferase (EC 2.7.1.11), encoded by TEQUI_1137.
- H(+) + D-fructofuranose 1,6-bisphosphate(4-) + phosphate <=> diphosphate(3-) + beta-D-fructofuranose 6-phosphate(2-) in the intracellular. diphosphate:D-fructose-6-phosphate 1-phosphotransferase (EC 2.7.1.90), encoded by TEQUI_1137.
- beta-D-fructofuranose 6-phosphate(2-) <=> D-mannopyranose 6-phosphate(2-) in the intracellular. D-mannose-6-phosphate aldose-ketose-isomerase (EC 5.3.1.8), no gene assigned.
- alpha-D-mannose 1-phosphate(2-) <=> D-mannopyranose 6-phosphate(2-) in the intracellular. D-mannose 6-phosphate 1,6-phosphomutase (EC 5.4.2.8), encoded by TEQUI_0943 or MetaCyc_GHXS_943_MONOMER.
- H(+) + GTP + alpha-D-mannose 1-phosphate(2-) <=> diphosphate(3-) + GDP-alpha-D-mannose in the intracellular. GTP:alpha-D-mannose-1-phosphate guanylyltransferase (EC 2.7.7.13), no gene assigned.
- L-rhamnofuranose <=> L-rhamnopyranose in the intracellular. R02438, no gene assigned.

Genes: TEQUI_0348, MetaCyc_GHXS_348_MONOMER, TEQUI_1037, MetaCyc_GHXS_1037_MONOMER, TEQUI_1137, MetaCyc_GHXS_1137_MONOMER, TEQUI_0943, MetaCyc_GHXS_943_MONOMER